A KEGG organism pathway
Organism: Alteromonas stellipolaris LMG 21861 (Prokaryotes > Bacteria > other Gammaproteobacteria > Alteromonas)
Derived from the reference map by orthology, which does not show that the pathway is active here.

[Reaction sequence 1]
(1) Acetyl-CoA <=> Acetyl phosphate. Acetyl-CoA + Orthophosphate <=> CoA + Acetyl phosphate (R00230, EC 2.3.1.8). Catalysed by phosphate acetyltransferase: AVL57_09095.
(2) Acetyl phosphate <=> Acetate. ATP + Acetate <=> ADP + Acetyl phosphate (R00315, EC 2.7.2.1). Catalysed by acetate kinase: AVL57_09100.

[Reaction sequence 2 (genes listed for only part of it)]
(1) Acetyl-CoA => Pyruvate. Reaction R01196 or R10866. No gene is listed for this step.
(2) Pyruvate => Phosphoenolpyruvate. ATP + Pyruvate + H2O <=> AMP + Phosphoenolpyruvate + Orthophosphate (R00199, EC 2.7.9.2). Catalysed by pyruvate, water dikinase: AVL57_07890.
(3) Phosphoenolpyruvate => Oxaloacetate. Orthophosphate + Oxaloacetate <=> H2O + Phosphoenolpyruvate + CO2 (R00345, EC 4.1.1.31). Catalysed by phosphoenolpyruvate carboxylase: AVL57_18230.
(4) Oxaloacetate => (S)-Malate. (S)-Malate + NAD+ <=> Oxaloacetate + NADH + H+ (R00342, EC 1.1.1.37). Catalysed by malate dehydrogenase: AVL57_18240.
(5) (S)-Malate <=> Fumarate. (S)-Malate <=> Fumarate + H2O (R01082, EC 4.2.1.2). Catalysed by fumarate hydratase, class I: AVL57_06185; fumarate hydratase, class II: aspA (AVL57_17040).
(6) Fumarate <=> Succinate. Quinone + Succinate <=> Hydroquinone + Fumarate (R02164, EC 1.3.5.1). Catalysed by succinate dehydrogenase flavoprotein subunit: sdhA (AVL57_11615); succinate dehydrogenase iron-sulfur subunit: sdhB (AVL57_11610); succinate dehydrogenase cytochrome b subunit: AVL57_11625; succinate dehydrogenase membrane anchor subunit: sdhD (AVL57_11620).
(7) Succinate => Succinyl-CoA. ATP + Succinate + CoA <=> ADP + Orthophosphate + Succinyl-CoA (R00405, EC 6.2.1.5). Catalysed by succinyl-CoA synthetase alpha subunit: AVL57_11590; succinyl-CoA synthetase beta subunit: sucC (AVL57_11595).
(8) Succinyl-CoA => 2-Oxoglutarate. Reaction R01197. No gene is listed for this step.
(9) 2-Oxoglutarate => Isocitrate. Isocitrate + NADP+ <=> 2-Oxoglutarate + CO2 + NADPH + H+ (R00267, EC 1.1.1.42). Catalysed by isocitrate dehydrogenase: AVL57_07700.
(10) Isocitrate => cis-Aconitate. Isocitrate <=> cis-Aconitate + H2O (R01900, EC 4.2.1.3). Catalysed by aconitate hydratase 2 / 2-methylisocitrate dehydratase: AVL57_04855, AVL57_04865; aconitate hydratase A / 2-methylisocitrate dehydratase: acnA (AVL57_02965).
(11) cis-Aconitate => Citrate. Citrate <=> cis-Aconitate + H2O (R01325, EC 4.2.1.3). Catalysed by aconitate hydratase 2 / 2-methylisocitrate dehydratase: AVL57_04855, AVL57_04865; aconitate hydratase A / 2-methylisocitrate dehydratase: acnA.
(12) Citrate => (3S)-Citryl-CoA. Reaction R01322. No gene is listed for this step.
(13) (3S)-Citryl-CoA => Oxaloacetate + Acetyl-CoA. Reaction R00354. No gene is listed for this step.

[Further reactions]
  Acetyl-CoA => Malonyl-CoA. ATP + Acetyl-CoA + HCO3- <=> ADP + Orthophosphate + Malonyl-CoA (R00742, EC 6.4.1.2). Catalysed by acetyl-CoA carboxylase, biotin carboxylase subunit: AVL57_20155; acetyl-CoA carboxylase carboxyl transferase subunit alpha: AVL57_06075; acetyl-CoA carboxylase carboxyl transferase subunit beta: AVL57_13460; acetyl-CoA carboxylase biotin carboxyl carrier protein: AVL57_20150.
  (S)-Methylmalonyl-CoA => (R)-Methylmalonyl-CoA. (R)-Methylmalonyl-CoA <=> (S)-Methylmalonyl-CoA (R02765, EC 5.1.99.1). Catalysed by methylmalonyl-CoA/ethylmalonyl-CoA epimerase: AVL57_15720.
  Acetoacetyl-CoA => Acetyl-CoA. 2 Acetyl-CoA <=> CoA + Acetoacetyl-CoA (R00238, EC 2.3.1.9). Catalysed by acetyl-CoA C-acetyltransferase: AVL57_08270.
  10-Formyltetrahydrofolate => 5,10-Methenyltetrahydrofolate. 5,10-Methenyltetrahydrofolate + H2O <=> 10-Formyltetrahydrofolate + H+ (R01655, EC 3.5.4.9). Catalysed by methylenetetrahydrofolate dehydrogenase (NADP+) / methenyltetrahydrofolate cyclohydrolase: AVL57_14555.
  5,10-Methenyltetrahydrofolate => 5,10-Methylenetetrahydrofolate. 5,10-Methylenetetrahydrofolate + NADP+ <=> 5,10-Methenyltetrahydrofolate + NADPH (R01220, EC 1.5.1.5). Catalysed by methylenetetrahydrofolate dehydrogenase (NADP+) / methenyltetrahydrofolate cyclohydrolase: AVL57_14555.
  5,10-Methylenetetrahydrofolate => 5-Methyltetrahydrofolate. 5-Methyltetrahydrofolate + NAD+ <=> 5,10-Methylenetetrahydrofolate + NADH + H+ (R07168, EC 1.5.1.54). Catalysed by methylenetetrahydrofolate reductase (NADH): metF (AVL57_18895).
  Acetate => Acetyl-CoA. ATP + Acetate + CoA <=> AMP + Diphosphate + Acetyl-CoA (R00235, EC 6.2.1.1). Catalysed by acetyl-CoA synthetase: AVL57_18365.

This pathway is Carbon fixation pathways in prokaryotes - Alteromonas stellipolaris LMG 21861.
KEGG pathway asq00720
Class: Metabolism > Energy metabolism

[Modules complete in this genome]
  Phosphate acetyltransferase-acetate kinase pathway, acetyl-CoA => acetate (M00579)
